One subsystem of Lactobacillus rhamnosus strain BPL5 (Tjmoutinho/Lactobacillus), a genome-scale metabolic model of Lacticaseibacillus rhamnosus: 3 reactions and 3 genes.
The model file names no subsystems; reactions are grouped by the subsystem or pathway that their identifiers have in BiGG, VMH, KEGG or MetaCyc, so a group may be only a fragment of its pathway.

reaction | equation | compartment | EC | gene rule | PMID
(R)-Acetoin racemase | ACTN <-> (S)-Acetoin | cytosol | 5.1.2.4 | 47715_._130_._peg_._538 | -
rxn02527 | NADH + H+ + Butanal <-> NAD + n-Butanol | cytosol | 1.1.1.- | 47715_._130_._peg_._79 | -
Acetoacetate:CoA ligase (AMP-forming) | ATP + CoA + Acetoacetate -> PPi + AMP + H+ + Acetoacetyl-CoA | cytosol | 6.2.1.16 | 47715_._130_._peg_._2748 | -

Genes: 47715_._130_._peg_._538, 47715_._130_._peg_._79, 47715_._130_._peg_._2748

Subsystem: Butanoate metabolism